Pathway: Nitrogen metabolism - Methanosarcina siciliae T4/M
KEGG pathway msw00910
Organism: Methanosarcina siciliae T4/M (Prokaryotes > Archaea > Methanobacteriota > Methanosarcina)
Genes are placed on KEGG's reference pathway by orthology. The organism may not use every step.
Class: Metabolism > Energy metabolism

Reactions
* Nitrogen => Ammonia. 16 ATP + Nitrogen + 8 Reduced ferredoxin + 8 H+ + 16 H2O <=> 16 Orthophosphate + 16 ADP + 8 Oxidized ferredoxin + 2 Ammonia + Hydrogen (R05185, EC 1.18.6.1). Catalysed by nitrogenase delta subunit: MSSIT_2923; nitrogenase molybdenum-iron protein alpha chain: MSSIT_3247, MSSIT_2924; nitrogenase iron protein NifH: MSSIT_1440, MSSIT_3244; nitrogenase molybdenum-iron protein beta chain: MSSIT_2922, MSSIT_3248.
* Nitrogen => Ammonia. 12 Reduced ferredoxin + 12 H+ + Nitrogen + 40 ATP + 40 H2O <=> 12 Oxidized ferredoxin + 3 Hydrogen + 2 Ammonia + 40 ADP + 40 Orthophosphate (R12084, EC 1.18.6.2). Catalysed by vanadium-dependent nitrogenase alpha chain: MSSIT_2931; vanadium-dependent nitrogenase beta chain: MSSIT_2933; vanadium nitrogenase delta subunit: MSSIT_2932; vanadium nitrogenase iron protein: MSSIT_2920, MSSIT_2928.
* Ammonia => L-Glutamine. ATP + L-Glutamate + Ammonia <=> ADP + Orthophosphate + L-Glutamine (R00253, EC 6.3.1.2). Catalysed by glutamine synthetase: MSSIT_1435, MSSIT_3468.
* L-Glutamate <=> Ammonia. L-Glutamate + NADP+ + H2O <=> 2-Oxoglutarate + Ammonia + NADPH + H+ (R00248, EC 1.4.1.13). Catalysed by glutamate synthase (NADPH) small chain: MSSIT_3188.
* L-Glutamine => L-Glutamate. 2 L-Glutamate + NADP+ <=> L-Glutamine + 2-Oxoglutarate + NADPH + H+ (R00114, EC 1.4.1.13). Catalysed by glutamate synthase (NADPH) small chain: MSSIT_3188.
* CO2 => HCO3-. HCO3- + H+ <=> CO2 + H2O (R10092, EC 4.2.1.1). Catalysed by carbonic anhydrase: MSSIT_2517.

Modules complete in this genome
* Nitrogen fixation, nitrogen => ammonia (M00175)
